Inositol catabolism in Pseudomonas fluorescens
Subsystem of Pseudomonas fluorescens PfO-1 SEED model (ModelSEED/ProjectNotebooks), a genome-scale metabolic model of Pseudomonas fluorescens. It holds 3 reactions and 3 genes.

1. 1D-myo-Inositol 3-phosphate phosphahydrolase, EC 3.1.3.25
   H2O + Inositol 3-phosphate → Phosphate + H+ + L-Inositol  (cytosol)
   Genes: peg.4222

2. 3-Oxopropanoate:NAD+ oxidoreductase (decarboxylating,, EC 1.2.1.18
   NAD + CoA + 3-Oxopropanoate ⇌ NADH + CO2 + Acetyl-CoA  (cytosol)
   Genes: peg.368 or peg.377

3. myo-Inositol 4-phosphate phosphahydrolase, EC 3.1.3.25
   H2O + Inositol 4-phosphate → Phosphate + H+ + L-Inositol  (cytosol)
   Genes: peg.4222

Genes: peg.4222, peg.368, peg.377